One subsystem of 1787.14 (emmamglass/ProbioticsAndWomensHealth), a genome-scale metabolic model of Mycobacterium szulgai: 16 reactions and 44 genes.
The model file names no subsystems; reactions are grouped by the subsystem or pathway that their identifiers have in BiGG, VMH, KEGG or MetaCyc, so a group may be only a fragment of its pathway.
The model names genes by KEGG entries, such as fha:CDV26_05810. These are probably homologs, not this organism's own genes.

1. (R)-S-Lactoylglutathione methylglyoxal-lyase (isomerizing), EC 4.4.1.5
   (R)-S-Lactoylglutathione <=> GSH + 2-Oxopropanal  (cytosol)
   Genes: fha:CDV26_05810 or ica:Intca_3191 or amij:EQM06_11075 or mrh:MycrhN_2011 or vcy:IX92_18380 or nph:NP_3948A or pbv:AR543_15835 or ssyi:EKG83_32570 or efi:OG1RF_11568 or btk:BT9727_2965 or mpa:MAP_2029c or bme:BMEI0164 or labt:FIU93_16355 or rta:Rta_21340

2. Glyoxalase Ii, EC 3.1.2.6
   H2O + (R)-S-Lactoylglutathione <=> D-Lactate + GSH + H+  (cytosol)
   Genes: nno:NONO_c22870 or dly:Dehly_0769 or mkn:MKAN_26200 or ova:OBV_02750

3. (R)-Lactate:ferricytochrome-c 2-oxidoreductase, EC 1.1.2.4
   2 Cytochrome c3+ + D-Lactate <=> Pyruvate + 2 H+ + 2 Cytochrome c2+  (cytosol)
   Genes: rru:Rru_A0442

4. Pyruvate:Ubiquinone Oxidoreductase, EC 1.2.5.1
   Ferricytochrome b1 + Pyruvate + H2O <=> Ferrocytochrome b1 + CO2 + Acetate + 2 H+  (cytosol)
   Genes: nah:F5544_32900 or mkn:MKAN_01515 or mkn:MKAN_20385

5. ATP:acetate adenylyltransferase, EC 6.2.1.1
   ATP + Acetate => Acetyl adenylate + PPi  (cytosol)
   Genes: lok:Loa_02491 or mgi:Mflv_4983 or mmi:MMAR_5155 or mkn:MKAN_04185

6. Acetyl Adenylate:Coa Acetyltransferase, EC 6.2.1.1
   CoA + Acetyl adenylate <=> AMP + Acetyl-CoA + H+  (cytosol)
   Genes: lok:Loa_02491 or mgi:Mflv_4983 or mmi:MMAR_5155 or mkn:MKAN_04185

7. Malate Synthase, EC 2.3.3.9, 4.1.3.2
   H2O + Acetyl-CoA + Glyoxalate => CoA + H+ + L-Malate  (cytosol)
   Genes: mkn:MKAN_00400

8. (S)-Malate:(acceptor) oxidoreductase, EC 1.1.5.4
   L-Malate + FAD <=> Oxaloacetate + FADH2  (cytosol)
   Genes: mmae:MMARE11_18090

9. Phosphoenolpyruvate Carboxylase, EC 4.1.1.31
   H2O + CO2 + Phosphoenolpyruvate <=> Phosphate + Oxaloacetate + H+  (cytosol)
   Genes: mkn:MKAN_26985

10. 'malic' enzyme, EC 1.1.1.38, 1.1.1.39
   NAD + L-Malate <=> NADH + CO2 + Pyruvate  (cytosol)
   Genes: cyi:CBM981_0512 or erz:ER308_04675 or mkn:MKAN_04620 or mkn:MKAN_06855

11. ATP:pyruvate, water phosphotransferase, EC 2.7.9.2
   H2O + ATP + Pyruvate => Phosphate + AMP + Phosphoenolpyruvate + 3 H+  (cytosol)
   Genes: mshg:MSG_02796 or mabl:MMASJCM_0974

12. NTP:pyruvate O2-phosphotransferase, EC 2.7.1.40
   NTP + Pyruvate <=> NDP + Phosphoenolpyruvate + H+  (cytosol)
   Genes: mkn:MKAN_27955 or mlp:MLM_2537

13. L-Lactate Dehydrogenase (Ferricytochrome), EC 1.1.2.3
   2 Cytochrome c3+ + L-Lactate <=> Pyruvate + 2 H+ + 2 Cytochrome c2+  (cytosol)
   Genes: mhad:B586_11615 or mpa:MAP_4154

14. Ppdk, EC 2.7.9.1
   ATP + Phosphate + Pyruvate => PPi + AMP + Phosphoenolpyruvate + 2 H+  (cytosol)
   Genes: nsr:NS506_06829 or mmae:MMARE11_41490

15. (S)-Lactate:oxygen 2-oxidoreductase(decarboxylating), EC 1.13.12.4
   L-Lactate + O2 => H2O + CO2 + Acetate  (cytosol)
   Genes: mmae:MMARE11_17430

16. Acylphosphatase, EC 3.6.1.7
   Acetylphosphate + H2O => Phosphate + Acetate + H+  (cytosol)
   Genes: pecq:AD017_30410 or mit:OCO_36180

Genes: nah:F5544_32900, mkn:MKAN_01515, mkn:MKAN_20385, fha:CDV26_05810, ica:Intca_3191, amij:EQM06_11075, mrh:MycrhN_2011, vcy:IX92_18380, nph:NP_3948A, pbv:AR543_15835, ssyi:EKG83_32570, efi:OG1RF_11568, btk:BT9727_2965, mpa:MAP_2029c, bme:BMEI0164, labt:FIU93_16355, rta:Rta_21340, mkn:MKAN_26985, mmae:MMARE11_18090, mshg:MSG_02796, mabl:MMASJCM_0974, mmae:MMARE11_17430, lok:Loa_02491, mgi:Mflv_4983, mmi:MMAR_5155, mkn:MKAN_04185, mhad:B586_11615, mpa:MAP_4154, cyi:CBM981_0512, erz:ER308_04675, mkn:MKAN_04620, mkn:MKAN_06855, pecq:AD017_30410, mit:OCO_36180, mkn:MKAN_27955, mlp:MLM_2537, mkn:MKAN_00400, nsr:NS506_06829, mmae:MMARE11_41490, nno:NONO_c22870, dly:Dehly_0769, mkn:MKAN_26200, ova:OBV_02750, rru:Rru_A0442

Subsystem: Pyruvate metabolism